Organism: Mus musculus
Category: Metabolite Pathway / Metabolic
Propagated by homology from PW027350

Description:
A triglyceride (TG, triacylglycerol, TAG, or triacylglyceride) is an ester derived from glycerol and three fatty acids. Triglycerides are the main constituents of body fat in humans and other animals, as well as vegetable fat. They are also present in the blood to enable the bidirectional transference of adipose fat and blood glucose from the liver, and are a major component of human skin oils. (Wikipedia) De novo biosynthesis of triglycerides is also known as the phosphatidic acid pathway, and it is mainly associated with the liver and adipose tissue. All membrane-localized enzymes are coloured dark green in the image. First, dihydroxyacetone phosphate (or glycerone phosphate) from glycolysis is used by the cytosolic enzyme glycerol-3-phosphate dehydrogenase [NAD(+)] to synthesize sn-glycerol 3-phosphate. Second, the mitochondrial outer membrane enzyme glycerol-3-phosphate acyltransferase esterifies an acyl-group to the sn-1 position of sn-glycerol 3-phosphate to form 1-acyl-sn-glycerol 3-phosphate (lysophosphatidic acid or LPA). The next three steps are localized to the endoplasmic reticulum membrane. The enzyme 1-acyl-sn-glycerol-3-phosphate acyltransferase converts LPA into phosphatidic acid (1,2-diacyl-sn-glycerol 3-phosphate) by esterifying an acyl-group to the sn-2 position of the glycerol backbone. Next, magnesium-dependent phosphatidate phosphatase catalyzes the conversion of phosphatidic acid into diacylglycerol. Last, the enzyme diacylglycerol O-acyltransferase synthesizes triacylglycerol from diacylglycerol and a fatty acyl-CoA.

Reactions among these elements:
1. Dihydroxyacetone phosphate + NADH => Glycerol 3-phosphate + NAD; catalysed by Glycerol-3-phosphate dehydrogenase [NAD(+)], cytoplasmic (Gpd1)
2. Heneicosanoyl-CoA + Glycerol 3-phosphate => Coenzyme A + LysoPA(21:0/0:0); catalysed by Glycerol-3-phosphate acyltransferase (Gpam)
3. LysoPA(21:0/0:0) + Docosanoyl-CoA => Coenzyme A + PA(21:0/22:0); catalysed by 1-Acyl-sn-glycerol-3-phosphate acyltransferase (Agpat2)
4. PA(21:0/22:0) + Water => DG(21:0/22:0/0:0) + Phosphate; catalysed by Phosphatidate phosphatase (Lpin1)
5. DG(21:0/22:0/0:0) + Nonadecanoyl-CoA => TG(21:0/22:0/19:0) + Coenzyme A; catalysed by Diacylglycerol O-acyltransferase

Proteins:
Glycerol-3-phosphate dehydrogenase [NAD(+)], cytoplasmic (Gpd1, P13707); Glycerol-3-phosphate dehydrogenase [NAD(+)], cytoplasmic (Gpd1, Q5DTS5); Glycerol-3-phosphate acyltransferase; 1-acyl-sn-glycerol-3-phosphate acyltransferase

Genes in the diagram:
Gpam, Agpat1, Lpin1, Dgat1

Metabolites:
Coenzyme A; DG(21:0/22:0/0:0); Dihydroxyacetone phosphate; Docosanoyl-CoA; Glycerol 3-phosphate; Heneicosanoyl-CoA; Hydrogen Ion; LysoPA(21:0/0:0); NAD; NADH; Nonadecanoyl-CoA; PA(21:0/22:0); Phosphate; TG(21:0/22:0/19:0); Water

References:
PMID 3027100, PMID 3755721, PMID 3015943, PMID 1721057, PMID 16682971, PMID 16141072, PMID 9299423, PMID 14656967, PMID 15367102, PMID 11792863, PMID 11138012, PMID 9789033

Pathway: De Novo Triacylglycerol Biosynthesis TG(21:0/22:0/19:0) (SMP0139249, PW140917)